Purine metabolism in Homo sapiens
Subsystem of blankName (saracardoso/Metabolic_Models), a genome-scale metabolic model of Homo sapiens. It holds 104 reactions and 138 genes.

1. MAR03998, EC 3.6.1.5, 3.6.1.6
   ADP + H2O → AMP + H+ + Pi  (cytosol)
   Genes: ENTPD2 or ENTPD1 or ENTPD3 or CANT1 or ENTPD5 or ENTPD8 or ENTPD4 or ENTPD6
   Evidence: PMID 11278936 Closed in the default model.

2. MAR04000, EC 4.6.1.1, 4.6.1.2
   ATP → cAMP + PPi  (cytosol)
   Genes: (GUCY1B1 and GUCY1A1) or GUCY2C or ADCY2 or GUCY2F or ADCY7 or ADCY4 or GUCY2D or ADCY3 or ADCY10 or GUCY1A2 or ADCY8 or NPR2 or ADCY9 or ADCY1 or NPR1 or ADCY5 or ADCY6
   Evidence: PMID 10966920, 15659711

3. MAR04014, EC 3.1.4.17
   cAMP + H2O → AMP + H+  (cytosol)
   Genes: PDE4A or PDE8A or PDE6C or PDE4C or PDE10A or PDE8B or PDE4D or PDE1A or PDE1B or PDE11A or PDE6A or PDE6B or IL18BP or PDE5A or PDE6H or PDE3B or PDE1C or PDE6D or PDE9A or PDE7B or PDE3A or PDE4B or PDE6G or PDE2A or PDE7A
   Evidence: PMID 10441464, 11368177, 14604994, 17324123, 3007144 Closed in the default model.

4. MAR04002, EC 2.7.4.3
   2 ADP → AMP + ATP  (cytosol)
   Genes: AK2 or AK6 or AK1 or AK7 or AK3 or AK5 or AK9 or AK4 or AK8 or TAF9
   Evidence: PMID 16798851, 1969292, 211388, 6182143, 6244157 Closed in the default model.

5. MAR04004, EC 2.7.4.3
   2 ADP → AMP + ATP  (mitochondria)
   Genes: AK2 or AK6 or AK1 or AK7 or AK3 or AK5 or AK9 or AK4 or AK8 or TAF9
   Evidence: PMID 16798851, 1969292, 211388, 6182143, 6244157 Closed in the default model.

6. MAR04010, EC 3.1.3.5
   AMP + H2O → adenosine + Pi  (cytosol)
   Genes: ACP3 or NT5C2 or NT5C1A or NT5C3A or NT5C or NT5E or NT5C3B or RBAK or NT5C1B or NT5M or NT5C1B-RDH14
   Evidence: PMID 1550832 Closed in the default model.

7. MAR04012, EC 2.7.1.20, 2.7.1.74
   adenosine + ATP → ADP + AMP + H+  (cytosol)
   Genes: ADK or DCK
   Evidence: PMID 132087, 3030413, 6315069

8. MAR04481, EC 3.5.4.4
   adenosine + H2O → inosine + NH3  (cytosol)
   Genes: ADA2 or ADA
   Evidence: PMID 15016824

9. MAR04574, EC 2.4.2.1
   inosine + Pi ⇌ hypoxanthine + ribose-1-phosphate  (cytosol)
   Genes: PNP
   Evidence: PMID 2301, 37803

10. MAR04418, EC 2.4.2.8
   IMP + PPi ⇌ hypoxanthine + PRPP  (cytosol)
   Genes: HPRT1
   Evidence: PMID 16861950

11. MAR04519, EC 1.17.1.4
   H2O + hypoxanthine + NAD+ → H+ + NADH + xanthine  (cytosol)
   Genes: XDH
   Evidence: PMID 2713424, 8248161 Closed in the default model.

12. MAR04646, EC 1.17.1.4
   H2O + NAD+ + xanthine → H+ + NADH + urate  (cytosol)
   Genes: XDH
   Evidence: PMID 11246119, 12632927 Closed in the default model.

13. MAR06602, EC 1.11.1.7
   H2O2 + urate → alloxan + 2 H+ + urea  (cytosol)
   Genes: PRDX6 or EPX or PXDN or PXDNL or LPO
   Evidence: PMID 10600166 Closed in the default model.

14. MAR06611, EC 1.7.3.3
   H2O + O2 + urate ⇌ 5-hydroxyisourate + H2O2  (cytosol)

15. MAR06610
   5-hydroxyisourate + H2O → allantoin + CO2  (cytosol)
   Evidence: PMID 8248161, 11342423

16. RE2591C (MAR03167), EC 2.5.1.18
   urate → H+ + urate radical  (cytosol)
   Evidence: PMID 8325534 Closed in the default model.

17. MAR06605
   H2O + urate radical → hydroxide + urate  (cytosol)
   Evidence: PMID 8325534 Closed in the default model.

18. MAR06606
   ascorbate + urate radical → monodehydroascorbate + urate  (cytosol)
   Evidence: PMID 8325534 Closed in the default model.

19. MAR06607
   H2O + urate radical → hydroxyl radical + urate  (cytosol) Closed in the default model.

20. MAR04649, EC 1.17.3.2
   H2O + O2 + xanthine → H2O2 + urate  (cytosol)
   Genes: XDH
   Evidence: PMID 16087479, 1643670, 16756494, 18600557, 8343533

21. MAR04663, EC 2.4.2.1
   Pi + xanthosine ⇌ ribose-1-phosphate + xanthine  (cytosol)
   Genes: PNP
   Evidence: PMID 2301, 37803

22. MAR04651, EC 2.4.2.15, 2.4.2.1
   guanosine + Pi ⇌ guanine + ribose-1-phosphate  (cytosol)
   Genes: PNP
   Evidence: PMID 2301, 37803

23. MAR04452, EC 2.4.2.8
   GMP + PPi ⇌ guanine + PRPP  (cytosol)
   Genes: HPRT1
   Evidence: PMID 15178494, 17081813, 7402756

24. MAR04518, EC 3.5.4.3
   guanine + H2O → NH3 + xanthine  (cytosol)
   Genes: GDA
   Evidence: PMID 10348987, 14342518, 16742482, 4821397, 4822729, 950009 Closed in the default model.

25. MAR04664, EC 2.4.2.22
   PRPP + xanthine → PPi + xanthosine-5-phosphate  (cytosol)
   Genes: HPRT1

26. MAR04046, EC 6.3.5.2
   ATP + glutamine + H2O + xanthosine-5-phosphate → AMP + glutamate + GMP + 2 H+ + PPi  (cytosol)
   Genes: GMPS
   Evidence: PMID 3436958, 6260205, 8089153 Closed in the default model.

27. MAR04020, EC 2.7.4.8
   ADP + GDP ⇌ ATP + GMP  (cytosol)
   Genes: GUK1
   Evidence: PMID 8663313

28. MAR04419, EC 1.7.1.7
   GMP + H+ + NADPH → IMP + NADP+ + NH3  (cytosol)
   Genes: GMPR2 or GMPR
   Evidence: PMID 12009299, 12669231 Closed in the default model.

29. MAR04038, EC 3.5.4.10
   FAICAR ⇌ H2O + IMP  (cytosol)
   Genes: ATIC
   Evidence: PMID 8567683, 9332377

30. MAR04040, EC 1.1.1.205
   H2O + IMP + NAD+ → H+ + NADH + xanthosine-5-phosphate  (cytosol)
   Genes: IMPDH1 or IMPDH2
   Evidence: PMID 4371273

31. MAR04453, EC 6.3.4.1
   ATP + NH3 + xanthosine-5-phosphate → AMP + GMP + H+ + PPi  (cytosol)
   Genes: GMPS
   Evidence: PMID 6260205, 6698284, 7559506, 7706277, 8089153 Closed in the default model.

32. MAR04449, EC 3.1.3.5
   GMP + H2O → guanosine + Pi  (cytosol)
   Genes: ACP3 or NT5C2 or NT5C1A or NT5C3A or NT5C or NT5E or NT5C3B or RBAK or NT5C1B or NT5M or NT5C1B-RDH14
   Evidence: PMID 10899995 Closed in the default model.

33. MAR04705, EC 3.1.3.5
   H2O + xanthosine-5-phosphate → Pi + xanthosine  (cytosol)
   Genes: ACP3 or NT5C2 or NT5C1A or NT5C3A or NT5C or NT5E or NT5C3B or RBAK or NT5C1B or NT5M or NT5C1B-RDH14
   Evidence: PMID 11690631, 17405878, 6284244, 7999131

34. MAR04042, EC 6.3.4.4
   aspartate + GTP + IMP → adenylosuccinate + GDP + 2 H+ + Pi  (cytosol)
   Genes: ADSS2 or ADSS1
   Evidence: PMID 1592113

35. MAR04412, EC 4.3.2.2
   AMP + fumarate ⇌ adenylosuccinate  (cytosol)
   Genes: TNRC6B or ADSL
   Evidence: PMID 1872474

36. MAR04417, EC 3.1.3.5
   H2O + IMP → inosine + Pi  (cytosol)
   Genes: ACP3 or NT5C2 or NT5C1A or NT5C3A or NT5C or NT5E or NT5C3B or RBAK or NT5C1B or NT5M or NT5C1B-RDH14
   Evidence: PMID 11690631, 7999131 Closed in the default model.

37. Insosine Kinase (MAR08975)
   ATP + inosine → ADP + H+ + IMP  (cytosol) Closed in the default model.

38. MAR04603, EC 2.4.2.1, 2.4.2.4
   2-deoxy-D-ribose-1-phosphate + guanine ⇌ deoxyguanosine + Pi  (cytosol)
   Genes: TYMP or PNP
   Evidence: PMID 2301, 37803

39. MAR04600, EC 2.7.1.113
   ATP + deoxyguanosine → ADP + dGMP + H+  (cytosol)
   Genes: DGUOK
   Evidence: PMID 15748706

40. MAR04602, EC 3.1.3.5
   dGMP + H2O → deoxyguanosine + Pi  (cytosol)
   Genes: ACP3 or NT5C2 or NT5C1A or NT5C3A or NT5C or NT5E or NT5C3B or RBAK or NT5C1B or NT5M or NT5C1B-RDH14
   Evidence: PMID 11690631, 17405878, 6284244, 7999131 Closed in the default model.

41. MAR05353, EC 2.7.4.8
   ADP + dGDP ⇌ ATP + dGMP  (cytosol)
   Genes: GUK1
   Evidence: PMID 164875, 211390, 3024975, 4307347, 5552394

42. MAR04085, EC 2.4.2.7
   AMP + PPi ⇌ adenine + PRPP  (cytosol)
   Genes: APRT
   Evidence: PMID 6778226, 692402

43. MAR04695, EC 2.4.2.1, 2.4.2.4
   2-deoxy-D-ribose-1-phosphate + adenine ⇌ deoxyadenosine + Pi  (cytosol)
   Genes: TYMP or PNP
   Evidence: PMID 2301, 37803

44. MAR04694, EC 3.5.4.4
   deoxyadenosine + H2O → deoxyinosine + NH3  (cytosol)
   Genes: ADA2 or ADA
   Evidence: PMID 12381379, 4625871, 9388

45. MAR04709, EC 2.4.2.1, 2.4.2.4
   2-deoxy-D-ribose-1-phosphate + hypoxanthine ⇌ deoxyinosine + Pi  (cytosol)
   Genes: TYMP or PNP
   Evidence: PMID 2301, 37803

46. MAR09797
   adenine + H2O → hypoxanthine + NH3  (cytosol) Closed in the default model.

47. MAR04520, EC 1.17.3.2
   H2O + hypoxanthine + O2 → H2O2 + xanthine  (cytosol)
   Genes: XDH
   Evidence: PMID 11993848, 1643670, 3010873, 8343533 Closed in the default model.

48. MAR04406, EC 2.4.2.14
   glutamine + H2O + PRPP → 5-phosphoribosylamine + glutamate + PPi  (cytosol)
   Genes: PPAT
   Evidence: PMID 447621, 8380692

49. MAR04799, EC 6.3.4.13
   5-phosphoribosylamine + ATP + glycine → ADP + GAR + H+ + Pi  (cytosol)
   Genes: GART
   Evidence: PMID 8299947

50. Adenosine Kinase (MAR07754)
   adenosine + GTP → AMP + GDP + H+  (cytosol)
   Evidence: PMID 16816105, 17403938 Closed in the default model.

51. Adenosine Kinase (MAR07803)
   adenosine + dGTP → AMP + dGDP + H+  (cytosol)
   Evidence: PMID 16816105, 17403938 Closed in the default model.

52. MAR04573, EC 2.7.1.40
   dGDP + H+ + PEP → dGTP + pyruvate  (cytosol)
   Genes: PKM or PKLR
   Evidence: PMID 1009117, 7154942

53. MAR04570, EC 2.7.4.6
   ADP + dGTP → ATP + dGDP  (cytosol)
   Genes: NME1-NME2 or NME3 or NME4 or NME5 or NME7 or NME6 or NME1 or NME2
   Evidence: PMID 11768308, 2546816, 2832402 Closed in the default model.

54. MAR04081, EC 3.1.3.5
   AMP + H2O → adenosine + Pi  (extracellular)
   Genes: ACP3 or NT5C2 or NT5C1A or NT5C3A or NT5C or NT5E or NT5C3B or RBAK or NT5C1B or NT5M or NT5C1B-RDH14
   Evidence: PMID 1550832 Closed in the default model.

55. MAR04482, EC 3.5.4.4
   adenosine + H2O → inosine + NH3  (extracellular)
   Genes: ADA2 or ADA
   Evidence: PMID 15016824

56. MAR04082, EC 3.1.3.5
   AMP + H2O → adenosine + Pi  (mitochondria)
   Genes: ACP3 or NT5C2 or NT5C1A or NT5C3A or NT5C or NT5E or NT5C3B or RBAK or NT5C1B or NT5M or NT5C1B-RDH14
   Evidence: PMID 1550832 Closed in the default model.

57. MAR04022, EC 4.6.1.1, 4.6.1.2
   GTP → cGMP + PPi  (cytosol)
   Genes: (GUCY1B1 and GUCY1A1) or GUCY2C or ADCY2 or GUCY2F or ADCY7 or ADCY4 or GUCY2D or ADCY3 or ADCY10 or GUCY1A2 or ADCY8 or NPR2 or ADCY9 or ADCY1 or NPR1 or ADCY5 or ADCY6
   Evidence: PMID 11952099

58. MAR04048, EC 3.1.4.17, 3.1.4.35
   cGMP + H2O → GMP + H+  (cytosol)
   Genes: PDE4A or PDE8A or PDE6C or PDE4C or PDE10A or PDE8B or PDE4D or PDE1A or PDE1B or PDE11A or PDE6A or PDE6B or IL18BP or PDE5A or PDE6H or PDE3B or PDE1C or PDE6D or PDE9A or PDE7B or PDE3A or PDE4B or PDE6G or PDE2A or PDE7A
   Evidence: PMID 14604994 Closed in the default model.

59. MAR04080, EC 3.5.4.17, 3.5.4.6
   AMP + H2O → IMP + NH3  (cytosol)
   Genes: AMPD2 or AMPD1 or AMPD3
   Evidence: PMID 12482028, 7034783 Closed in the default model.

60. MAR04086, EC 2.4.2.7
   AMP + PPi ⇌ adenine + PRPP  (extracellular)
   Genes: APRT
   Evidence: PMID 6778226, 692402

61. MAR04134, EC 3.6.1.5, 3.6.1.6, 3.6.1.42
   GDP + H2O → GMP + H+ + Pi  (extracellular)
   Genes: ENTPD2 or ENTPD1 or ENTPD3 or CANT1 or ENTPD5 or ENTPD8 or ENTPD4 or ENTPD6
   Evidence: PMID 8529670

62. MAR04450, EC 3.1.3.5
   GMP + H2O → guanosine + Pi  (extracellular)
   Genes: ACP3 or NT5C2 or NT5C1A or NT5C3A or NT5C or NT5E or NT5C3B or RBAK or NT5C1B or NT5M or NT5C1B-RDH14
   Evidence: PMID 10899995

63. MAR04135, EC 2.7.4.8
   ADP + GDP ⇌ ATP + GMP  (mitochondria)
   Genes: GUK1
   Evidence: PMID 8663313

64. MAR04451, EC 2.7.1.73
   ADP + GMP + H+ → ATP + guanosine  (mitochondria)

65. MAR04168, EC 3.6.1.19, 3.6.1.8
   GTP + H2O → GMP + H+ + PPi  (cytosol)
   Genes: ITPA
   Evidence: PMID 11278832, 4310599

66. MAR04171, EC 2.7.1.40
   GDP + H+ + PEP → GTP + pyruvate  (cytosol)
   Genes: PKM or PKLR
   Evidence: PMID 1009117, 7154942

67. MAR04290, EC 3.6.1.5
   H2O + ITP → H+ + IDP + Pi  (extracellular)
   Genes: ENTPD1 or ENTPD3 or ENTPD8
   Evidence: PMID 15652174, 16752921, 17095758 Closed in the default model.

68. MAR04486, EC 2.7.1.1
   glucose + ITP → glucose-6-phosphate + H+ + IDP  (cytosol)
   Genes: HKDC1 or HK1 or HK2 or HK3
   Evidence: PMID 16906315, 7061426, 7150652, 8717435

69. MAR04488, EC 2.7.1.1
   fructose + ITP → fructose-6-phosphate + H+ + IDP  (cytosol)
   Genes: HKDC1 or HK1 or HK2 or HK3
   Evidence: PMID 16906315, 7061426, 7150652, 8717435

70. MAR04492, EC 2.7.1.1
   ITP + mannose → H+ + IDP + mannose-6-phosphate  (cytosol)
   Genes: HKDC1 or HK1 or HK2 or HK3
   Evidence: PMID 16906315, 7061426, 7150652, 8717435

71. MAR04495, EC 2.7.1.1
   glucosamine + ITP → glucosamine-6-phosphate + H+ + IDP  (cytosol)
   Genes: HKDC1 or HK1 or HK2 or HK3
   Evidence: PMID 16906315, 7061426, 7150652, 8717435

72. MAR04611, EC 1.17.4.1
   ATP + thioredoxin → dATP + H2O + oxidized thioredoxin  (cytosol)
   Genes: (RRM2B and TXN2 and RRM1 and RRM2) or (RRM2B and TXN and RRM1 and RRM2)
   Evidence: PMID 6121703, 8074691 Closed in the default model.

73. MAR04487, EC 2.7.1.1
   dATP + glucose → dADP + glucose-6-phosphate + H+  (cytosol)
   Genes: HKDC1 or HK1 or HK2 or HK3
   Evidence: PMID 16906315, 7061426, 7150652, 8717435

74. MAR04421, EC 2.7.1.40
   dADP + H+ + PEP → dATP + pyruvate  (cytosol)
   Genes: PKM or PKLR
   Evidence: PMID 1009117, 7154942

75. MAR04489, EC 2.7.1.1
   dATP + fructose → dADP + fructose-6-phosphate + H+  (cytosol)
   Genes: HKDC1 or HK1 or HK2 or HK3
   Evidence: PMID 16906315, 7061426, 7150652, 8717435

76. MAR04480, EC 2.7.4.11, 2.7.4.3
   ADP + dADP → ATP + dAMP  (cytosol)
   Genes: AK2 or ACADVL or AK6 or ACOX3 or AK1 or ACADM or AK7 or AK3 or ACAD8 or AK5 or AK9 or AK4 or AK8 or ACAD9
   Evidence: PMID 11768308 Closed in the default model.

77. MAR04632, EC 3.1.3.5
   dAMP + H2O → deoxyadenosine + Pi  (cytosol)
   Genes: ACP3 or NT5C2 or NT5C1A or NT5C3A or NT5C or NT5E or NT5C3B or RBAK or NT5C1B or NT5M or NT5C1B-RDH14
   Evidence: PMID 11690631, 17405878, 6284244, 7999131 Closed in the default model.

78. MAR04493, EC 2.7.1.1
   dATP + mannose → dADP + H+ + mannose-6-phosphate  (cytosol)
   Genes: HKDC1 or HK1 or HK2 or HK3
   Evidence: PMID 16906315, 7061426, 7150652, 8717435

79. MAR04496, EC 2.7.1.1
   dATP + glucosamine → dADP + glucosamine-6-phosphate + H+  (cytosol)
   Genes: HKDC1 or HK1 or HK2 or HK3
   Evidence: PMID 16906315, 7061426, 7150652, 8717435

80. MAR04044, EC 2.7.4.6
   ADP + dATP → ATP + dADP  (cytosol)
   Genes: NME1-NME2 or NME3 or NME4 or NME5 or NME7 or NME6 or NME1 or NME2
   Evidence: PMID 11768308 Closed in the default model.

81. MAR04612, EC 1.17.4.1
   ADP + thioredoxin → dADP + H2O + oxidized thioredoxin  (cytosol)
   Genes: (RRM2B and TXN2 and RRM1 and RRM2) or (RRM2B and TXN and RRM1 and RRM2)
   Evidence: PMID 6121703, 8074691 Closed in the default model.

82. MAR04614, EC 1.17.4.1
   GTP + thioredoxin → dGTP + H2O + oxidized thioredoxin  (cytosol)
   Genes: (RRM2B and TXN2 and RRM1 and RRM2) or (RRM2B and TXN and RRM1 and RRM2)
   Evidence: PMID 6121703, 8074691 Closed in the default model.

83. MAR04615, EC 1.17.4.1
   GDP + thioredoxin → dGDP + H2O + oxidized thioredoxin  (cytosol)
   Genes: (RRM2B and TXN2 and RRM1 and RRM2) or (RRM2B and TXN and RRM1 and RRM2)
   Evidence: PMID 6121703, 8074691 Closed in the default model.

84. MAR04617, EC 1.17.4.1
   CTP + thioredoxin → dCTP + H2O + oxidized thioredoxin  (cytosol)
   Genes: (RRM2B and TXN2 and RRM1 and RRM2) or (RRM2B and TXN and RRM1 and RRM2)
   Evidence: PMID 6121703, 8074691 Closed in the default model.

85. MAR04618, EC 1.17.4.1
   thioredoxin + UTP → dUTP + H2O + oxidized thioredoxin  (cytosol)
   Genes: (RRM2B and TXN2 and RRM1 and RRM2) or (RRM2B and TXN and RRM1 and RRM2)
   Evidence: PMID 6121703, 8074691 Closed in the default model.

86. MAR04619, EC 1.17.4.1
   CDP + thioredoxin → dCDP + H2O + oxidized thioredoxin  (cytosol)
   Genes: (RRM2B and TXN2 and RRM1 and RRM2) or (RRM2B and TXN and RRM1 and RRM2)
   Evidence: PMID 6121703, 8074691 Closed in the default model.

87. MAR04621, EC 1.17.4.1
   thioredoxin + UDP → dUDP + H2O + oxidized thioredoxin  (cytosol)
   Genes: (RRM2B and TXN2 and RRM1 and RRM2) or (RRM2B and TXN and RRM1 and RRM2)
   Evidence: PMID 6121703, 8074691 Closed in the default model.

88. MAR04804, EC 4.1.1.21
   5-phosphoribosyl-4-carboxy-5-aminoimidazole + H+ ⇌ AIR + CO2  (cytosol)
   Genes: PAICS
   Evidence: PMID 4772278

89. MAR04808, EC 6.3.5.3
   ATP + glutamine + H2O + N-formyl-GAR → 5-phosphoribosylformylglycinamidine + ADP + glutamate + H+ + Pi  (cytosol)
   Genes: PFAS
   Evidence: PMID 6722784

90. MAR04802, EC 6.3.3.1
   5-phosphoribosylformylglycinamidine + ATP → ADP + AIR + 2 H+ + Pi  (cytosol)
   Genes: GART
   Evidence: PMID 4084560

91. MAR04810, EC 6.3.2.6
   5-phosphoribosyl-4-carboxy-5-aminoimidazole + aspartate + ATP → ADP + H+ + Pi + SAICAR  (cytosol)
   Genes: PAICS
   Evidence: PMID 17224163

92. MAR04812, EC 4.3.2.2
   AICAR + fumarate ⇌ SAICAR  (cytosol)
   Genes: TNRC6B or ADSL
   Evidence: PMID 1872474

93. MAR04814, EC 2.1.2.3
   10-formyl-THF + AICAR ⇌ FAICAR + THF  (cytosol)
   Genes: ATIC
   Evidence: PMID 11381136

94. MAR05301, EC 2.7.1.48
   GTP + uridine → GDP + H+ + UMP  (cytosol)
   Genes: UCK1 or UCK2 or UCKL1 Closed in the default model.

95. MAR06603, EC 1.11.1.7
   H2O2 + urate → alloxan + 2 H+ + urea  (extracellular)
   Genes: PRDX6 or EPX or PXDN or PXDNL or LPO
   Evidence: PMID 10600166 Closed in the default model.

96. MAR07144, EC 3.6.1.13, 3.6.1.53
   ADP-ribose + H2O → AMP + 2 H+ + ribose-5-phosphate  (cytosol)
   Genes: TRPM2 or NUDT5 or ADPRM or NUDT9

97. MAR08755, EC 1.17.3.2
   H2O + hypoxanthine + O2 → H2O2 + xanthine  (peroxisome)
   Genes: XDH Closed in the default model.

98. MAR04648, EC 1.17.1.4
   H2O + NAD+ + xanthine → H+ + NADH + urate  (peroxisome)
   Genes: XDH
   Evidence: PMID 11246119, 12632927 Closed in the default model.

99. MAR04650, EC 1.17.3.2
   H2O + O2 + xanthine → H2O2 + urate  (peroxisome)
   Genes: XDH
   Evidence: PMID 16087479, 1643670, 16756494, 18600557, 8343533 Closed in the default model.

100. MAR04016, EC 2.7.4.6
   ADP + GTP → ATP + GDP  (cytosol)
   Genes: NME1-NME2 or NME3 or NME4 or NME5 or NME7 or NME6 or NME1 or NME2
   Evidence: PMID 11768308 Closed in the default model.

101. MAR04018, EC 2.7.4.6
   ADP + GTP → ATP + GDP  (mitochondria)
   Genes: NME1-NME2 or NME3 or NME4 or NME5 or NME7 or NME6 or NME1 or NME2
   Evidence: PMID 11768308 Closed in the default model.

102. MAR04291, EC 2.7.4.6
   ADP + ITP → ATP + IDP  (cytosol)
   Genes: NME1-NME2 or NME3 or NME4 or NME5 or NME7 or NME6 or NME1 or NME2
   Evidence: PMID 11768308 Closed in the default model.

103. MAR04420, EC 2.7.4.6
   ADP + dATP → ATP + dADP  (mitochondria)
   Genes: NME1-NME2 or NME3 or NME4 or NME5 or NME7 or NME6 or NME1 or NME2
   Evidence: PMID 11768308

104. MAR04572, EC 2.7.4.6
   ADP + dGTP → ATP + dGDP  (mitochondria)
   Genes: NME1-NME2 or NME3 or NME4 or NME5 or NME7 or NME6 or NME1 or NME2
   Evidence: PMID 11768308, 2546816, 2832402